Degradation of aromatic compounds - Thermobacillus composti
KEGG pathway tco01220
Organism: Thermobacillus composti (Prokaryotes > Bacteria > Bacilli > Thermobacillus)
Derived from the reference map by orthology, which does not show that the pathway is active here.
Class: Pathway map

## Reactions
* Catechol => 2-Hydroxymuconate semialdehyde. Catechol + Oxygen <=> 2-Hydroxymuconate semialdehyde (R00816, EC 1.13.11.2). Catalysed by catechol 2,3-dioxygenase: Theco_1480.
* 4-Hydroxy-2-oxopentanoate => Pyruvate + Acetaldehyde. Acetaldehyde + Pyruvate <=> 4-Hydroxy-2-oxopentanoate (R00750, EC 4.1.3.39). Catalysed by 4-hydroxy 2-oxovalerate aldolase: Theco_1039.
* Acetaldehyde => Acetyl-CoA. Acetaldehyde + CoA + NAD+ <=> Acetyl-CoA + NADH + H+ (R00228, EC 1.2.1.10). Catalysed by acetaldehyde dehydrogenase / alcohol dehydrogenase: Theco_3713.
* 4-Methylcatechol => 2-Hydroxy-5-methyl-cis,cis-muconic semialdehyde. 4-Methylcatechol + Oxygen <=> 2-Hydroxy-5-methyl-cis,cis-muconic semialdehyde (R05295, EC 1.13.11.2). Catalysed by catechol 2,3-dioxygenase: Theco_1480.
* 2,3-Dihydroxytoluene => 2-Hydroxy-6-keto-2,4-heptadienoate. 2,3-Dihydroxytoluene + Oxygen <=> 2-Hydroxy-6-keto-2,4-heptadienoate (R04089, EC 1.13.11.2). Catalysed by catechol 2,3-dioxygenase: Theco_1480.
* Phenol => 4-Hydroxybenzoate. 4-Hydroxybenzoate <=> Phenol + CO2 (R01238, EC 4.1.1.61). Catalysed by flavin prenyltransferase: Theco_1854.
* 3-Vinylcatechol => 2-Hydroxy-6-oxoocta-2,4,7-trienoate. 3-Vinylcatechol + Oxygen <=> 2-Hydroxy-6-oxoocta-2,4,7-trienoate (R05404, EC 1.13.11.2). Catalysed by catechol 2,3-dioxygenase: Theco_1480.
* 1-Hydroxymethylnaphthalene => 1-Naphthaldehyde. 1-Hydroxymethylnaphthalene + NAD+ <=> 1-Naphthaldehyde + NADH + H+ (R06917, EC 1.1.1.1). Catalysed by S-(hydroxymethyl)glutathione dehydrogenase / alcohol dehydrogenase: Theco_0005; acetaldehyde dehydrogenase / alcohol dehydrogenase: Theco_3713.
* (2-Naphthyl)methanol => 2-Naphthaldehyde. (2-Naphthyl)methanol + NAD+ <=> 2-Naphthaldehyde + NADH + H+ (R06927, EC 1.1.1.1). Catalysed by S-(hydroxymethyl)glutathione dehydrogenase / alcohol dehydrogenase: Theco_0005; acetaldehyde dehydrogenase / alcohol dehydrogenase: Theco_3713.
